Vitamin B6 metabolism in Nautilia profundicola (strain ATCC BAA-1463 / DSM 18972 / AmH)
Subsystem of Path2Models BMID000000140981, a genome-scale metabolic model of Nautilia profundicola (strain ATCC BAA-1463 / DSM 18972 / AmH). It holds 8 reactions and 7 genes.
The model assigns no subsystems; reactions are grouped by the KEGG pathway of their KEGG reaction, so a group may be only a fragment of its pathway. Arrows are two-way because the pipeline did not curate directions.

- H(+) + 2 H2O + pyridoxine 5'-phosphate(2-) + phosphate <-> 3-ammonio-2-oxopropyl phosphate(1-) + 1-deoxy-D-xylulose 5-phosphate(2-) in the intracellular. pyridoxine 5'-phosphate synthase (EC 2.6.99.2), encoded by NAMH_1208 or MetaCyc_GH7N_1204_MONOMER.
- 2 H(+) + (2S)-2-amino-3-oxo-4-(phosphonatooxy)butanoate <-> 3-ammonio-2-oxopropyl phosphate(1-) + CO(2) in the intracellular. R07406 (EC 1.1.1.262), no gene assigned.
- dioxygen + pyridoxine 5'-phosphate(2-) <-> pyridoxal 5'-phosphate + hydrogen peroxide in the intracellular. Pyridoxine 5-phosphate:oxygen oxidoreductase (EC 1.4.3.5), no gene assigned.
- H2O + 4-(phosphonooxy)-L-threonine <-> 4-hydroxy-L-threonine + phosphate in the intracellular. O-Phospho-4-hydroxy-L-threonine phospho-lyase (adding water) (EC 4.2.3.1), encoded by NAMH_1321.
- 2 H(+) + NADH(2-) + (2S)-2-amino-3-oxo-4-(phosphonatooxy)butanoate <-> 4-(phosphonooxy)-L-threonine + NAD(+) in the intracellular. NAD-dependent threonine 4-phosphate dehydrogenase (EC 1.1.1.262), encoded by NAMH_1224 or MetaCyc_GH7N_1219_MONOMER.
- H(+) + NADH(2-) + (R)-3-hydroxy-2-oxo-4-(phosphonatoooxy)butanoate <-> 4-O-phosphonato-D-erythronate(3-) + NAD(+) in the intracellular. 4-phospho-D-erythronate:NAD+ 2-oxidoreductase (EC 1.1.1.290), encoded by MetaCyc_GH7N_909_MONOMER.
- H2O + D-erythrose 4-phosphate(2-) + NAD(+) <-> 2 H(+) + NADH(2-) + 4-O-phosphonato-D-erythronate(3-) in the intracellular. D-erythrose 4-phosphate:NAD+ oxidoreductase (EC 1.2.1.72), encoded by MetaCyc_GH7N_444_MONOMER.
- 2-oxoglutarate + 4-(phosphonooxy)-L-threonine <-> (R)-3-hydroxy-2-oxo-4-(phosphonatoooxy)butanoate + L-glutamate in the intracellular. O-Phospho-4-hydroxy-L-threonine:2-oxoglutarate aminotransferase (EC 2.6.1.52), no gene assigned.